36839.0 (lanl/friendlyNets): Vitamin B6 metabolism
Organism: Clostridium felsineum
6 reactions and 5 genes.
The model file names no subsystems; reactions are grouped by the subsystem or pathway that their identifiers have in BiGG, VMH, KEGG or MetaCyc, so a group may be only a fragment of its pathway.

1. O-Phospho-4-hydroxy-L-threonine phospho-lyase (adding water), EC 4.2.3.1
   4-(Phosphonooxy)-threonine + H2O -> 4-Hydroxy-L-threonine + Phosphate  (cytosol)
   Genes: WP_077853394.1

2. ATP:pyridoxine 5'-phosphotransferase, EC 2.7.1.-, 2.7.1.35
   Pyridoxol + ATP -> Pyridoxine phosphate + ADP + H+  (cytosol)
   Genes: WP_077853533.1

3. ATP:pyridoxal 5'-phosphotransferase, EC 2.7.1.35
   PM + ATP -> Pyridoxamine phosphate + ADP + H+  (cytosol)
   Genes: WP_077853533.1

4. Pyridoxal 5-phosphate synthase
   L-Glutamine + Glyceraldehyde3-phosphate + D-Ribulose5-phosphate -> 3 H2O + Phosphate + Pyridoxal phosphate + L-Glutamate + H+  (cytosol)
   Genes: WP_077852400.1 or WP_139355733.1

5. pyridoxal-5'-phosphate phosphohydrolase, EC 3.1.3.74
   Pyridoxal phosphate + H2O -> Pyridoxal + Phosphate  (cytosol)
   Genes: WP_077832200.1

6. ATP:pyridoxal 5'-phosphotransferase, EC 2.7.1.35
   ATP + Pyridoxal -> ADP + Pyridoxal phosphate + H+  (cytosol)
   Genes: WP_077853533.1

Genes: WP_077832200.1, WP_077853533.1, WP_077853394.1, WP_077852400.1, WP_139355733.1